Path2Models BMID000000141801: Ether lipid metabolism
Organism: Bordetella avium (strain 197N)
2 reactions and 2 genes.
The model assigns no subsystems; reactions are grouped by the KEGG pathway of their KEGG reaction, so a group may be only a fragment of its pathway. Arrows are two-way because the pipeline did not curate directions.

- H(+) + phosphoethanolamine + 1-O-(alk-1-enyl)-2-O-acylglycerol <-> 1-(alk-1-enyl)-2-acyl-sn-glycero-3-phosphoethanolamine + H2O in the intracellular. Plasmenylethanolamine ethanolamine phosphohydrolase (EC 3.1.4.3), encoded by BAV1084 or BAV1803.
- H(+) + 1-(alk-1-enyl)-2-acyl-sn-glycero-3-phosphoethanolamine + CMP <-> 1-O-(alk-1-enyl)-2-O-acylglycerol + CDP-ethanolamine(1-) in the intracellular. R07384 (EC 2.7.8.1), encoded by BAV1084 or BAV1803.